reduced_model_S38 (LewisLabUCSD/iCHO3K): GLYCEROLIPID METABOLISM
Organism: an organism or community that the file does not name
7 reactions and 20 genes.

reaction | equation | compartment | EC | gene rule | PMID
r0245: Glyceraldehyde oxidoreductase (NADP) | nicotinamide adenine dinucleotide phosphate + glycerol ⇌ proton + nicotinamide adenine dinucleotide phosphate - reduced + d-glyceraldehyde | cytosol | - | Akr1a1 or Akr1b1 or Akr1b8 | -
AGPAT1: 1-acylglycerol-3-phosphate O-acyltransferase 1 | rtotal2coa c + lysophosphatidic acid → coenzyme a + phosphatidate(2-) | cytosol | - | Agpat1 or Agpat2 or Agpat3 or Agpat4 or Agpat5 or Gpat4 | -
PPAP: phosphatidic acid phosphatase | h2o + phosphatidate(2-) → phosphate + Diacylglycerol | cytosol | - | Plpp3 or Plpp1 or Plpp2 or Plpp5 | -
DGAT: diacylglycerol acyltransferase | Diacylglycerol + rtotal3coa c → coenzyme a + triglyceride | cytosol | - | Dgat2 or Dgat1 | -
LPS: Triacylglycerol Lipase | h2o + triglyceride → proton + Diacylglycerol + r total 3 position | cytosol | - | Lpl or Pnpla3 or Pnpla2 | -
DHAPAx: dihydroxyacetone phosphate acyltransferase | dihydroxyacetone phosphate + rtotalcoa → coenzyme a + Dihydroxyacetone phosphate acyl ester | peroxisome | - | Gnpat | -
LPSe: Triacylglycerol Lipase, extracellular | h2o + triglyceride → proton + Diacylglycerol + r total 3 position | extracellular space | - | Lpl or Lipe | -

Genes: Akr1a1, Akr1b1, Akr1b8, Agpat1, Agpat2, Agpat3, Agpat4, Agpat5, Gpat4, Dgat2, Dgat1, Gnpat, Lpl, Pnpla3, Pnpla2, Lipe, Plpp3, Plpp1, Plpp2, Plpp5